Organism: Mus musculus
Category: Metabolic
Propagated by homology from PW017262

Reactions
1. NADH + Dihydroxyacetone phosphate + Hydrogen Ion => NAD + Glycerol 3-phosphate; catalysed by Glycerol-3-phosphate dehydrogenase [NAD(+)], cytoplasmic (Gpd1)
2. Tetradecanoyl-CoA + Glycerol 3-phosphate => Coenzyme A + LPA(14:0/0:0); catalysed by Glycerol-3-phosphate acyltransferase 1, mitochondrial (Gpam)
3. Transport: LPA(14:0/0:0) [Mitochondrial Outer Membrane] => LPA(14:0/0:0) [Endoplasmic Reticulum Membrane]
4. LPA(14:0/0:0) + Myristoleoyl-CoA => Coenzyme A + PA(14:0/14:1(9Z)); catalysed by 1-acyl-sn-glycerol-3-phosphate acyltransferase beta (Agpat2)
5. PA(14:0/14:1(9Z)) + Water => DG(14:0/14:1(9Z)/0:0) + Phosphate; catalysed by Phosphatidate phosphatase LPIN1 (Lpin1)
6. Eicosanoyl-CoA + DG(14:0/14:1(9Z)/0:0) => Coenzyme A + TG(14:0/14:1(9Z)/20:0); catalysed by Diacylglycerol O-acyltransferase 1 (Dgat1)

Linked pathways
Glycolysis via Dihydroxyacetone phosphate

Proteins
Diacylglycerol O-acyltransferase 1 (Dgat1, Q9Z2A7); Glycerol-3-phosphate acyltransferase 1, mitochondrial (Gpam, Q61586); Phosphatidate phosphatase LPIN1 (Lpin1, Q91ZP3); 1-acyl-sn-glycerol-3-phosphate acyltransferase beta (Agpat2, Q8K3K7); Glycerol-3-phosphate dehydrogenase [NAD(+)], cytoplasmic (Gpd1, P13707)

Metabolites
Coenzyme A; DG(14:0/14:1(9Z)/0:0); Dihydroxyacetone phosphate; Eicosanoyl-CoA; Glycerol 3-phosphate; Hydrogen Ion; LPA(14:0/0:0); Myristoleoyl-CoA; NAD; NADH; PA(14:0/14:1(9Z)); Phosphate; TG(14:0/14:1(9Z)/20:0); Tetradecanoyl-CoA; Water

Summary
A triglyceride (TG, triacylglycerol, TAG, or triacylglyceride) is an ester derived from glycerol and three fatty acids. Triglycerides are the main constituents of body fat in humans and other animals, as well as vegetable fat. They are also present in the blood to enable the bidirectional transference of adipose fat and blood glucose from the liver, and are a major component of human skin oils (Wikipedia). De novo biosynthesis of triglycerides is also known as the phosphatidic acid pathway, and it is mainly associated with the liver and adipose tissue. All membrane-localized enzymes are coloured dark green in the image. First, dihydroxyacetone phosphate (or glycerone phosphate) from glycolysis is used by the cytosolic enzyme glycerol-3-phosphate dehydrogenase [NAD(+)] to synthesize sn-glycerol 3-phosphate. Second, the mitochondrial outer membrane enzyme glycerol-3-phosphate acyltransferase esterifies an acyl-group to the sn-1 position of sn-glycerol 3-phosphate to form 1-acyl-sn-glycerol 3-phosphate (lysophosphatidic acid or LPA). The next three steps are localized to the endoplasmic reticulum membrane. The enzyme 1-acyl-sn-glycerol-3-phosphate acyltransferase converts LPA into phosphatidic acid (1,2-diacyl-sn-glycerol 3-phosphate) by esterifying an acyl-group to the sn-2 position of the glycerol backbone. Next, magnesium-dependent phosphatidate phosphatase catalyzes the conversion of phosphatidic acid into diacylglycerol. Last, the enzyme diacylglycerol O-acyltransferase synthesizes triacylglycerol from diacylglycerol and a fatty acyl-CoA.

References
PMID 8944226

Pathway: De Novo Triacylglycerol Biosynthesis TG(14:0/14:1(9Z)/20:0) (SMP0063940, PW064950)